Pathway: beta-Alanine metabolism - Rhizobium sp. SRDI969
KEGG pathway rhis00410
Organism: Rhizobium sp. SRDI969 (Prokaryotes > Bacteria > Alphaproteobacteria > Rhizobium)
The steps and any description are KEGG's general ones. This genome's genes are matched to them by orthology.
Only part of this genome's gene assignments is listed here.
Class: Metabolism > Metabolism of other amino acids

Reactions:
- 3-Oxopropanoate <=> beta-Alanine. L-Alanine + 3-Oxopropanoate <=> Pyruvate + beta-Alanine (R00907, EC 2.6.1.18). Catalysed by beta-alanine--pyruvate transaminase: N2A41_15470, N2A41_24655.
- 5,6-Dihydrouracil <=> Uracil. 5,6-Dihydrouracil + NAD+ <=> Uracil + NADH + H+ (R00977, EC 1.3.1.1). Catalysed by dihydropyrimidine dehydrogenase (NAD+) subunit PreA: preA (N2A41_16610).
- 3-Aminopropanal => beta-Alanine. 3-Aminopropanal + NAD+ + H2O <=> beta-Alanine + NADH + H+ (R00904, EC 1.2.1.3). Catalysed by aldehyde dehydrogenase (NAD+): N2A41_26375.
- 4-Aminobutyraldehyde => 4-Aminobutanoate. 4-Aminobutyraldehyde + NAD+ + H2O <=> 4-Aminobutanoate + NADH + H+ (R02549, EC 1.2.1.3). Catalysed by aldehyde dehydrogenase (NAD+): N2A41_26375.
- 1,3-Diaminopropane => 3-Aminopropanal. 1,3-Diaminopropane + Oxygen + H2O <=> 3-Aminopropanal + Ammonia + Hydrogen peroxide (R03139, EC 1.4.3.21). Catalysed by primary-amine oxidase: N2A41_12930.
